One subsystem of AGORA2 Streptococcus mutans UA159, a genome-scale metabolic model of Streptococcus mutans UA159, version 2.01: 14 reactions and 20 genes.

1. ATP:Sedoheptulose 1-Phosphotransferase, EC 2.7.1.3
   Sedoheptulose + ATP <=> Sedoheptulose 1-phosphate + ADP + H+  (cytosol)
   Genes: NP_721513.1 or SMU_1126
   KEGG R03819

2. Phosphopentomutase, EC 5.4.2.-, 5.4.2.2, 5.4.2.7
   alpha-D-Ribose 1-phosphate <=> alpha-D-Ribose 5-phosphate  (cytosol)
   Genes: NP_721612.1 or SMU_1233
   MetaNetX MNXR103115

3. Phosphoribosylpyrophosphate Synthetase, EC 2.7.6.1
   ATP + alpha-D-Ribose 5-phosphate <=> AMP + H+ + 5-Phospho-alpha-D-ribose 1-diphosphate  (cytosol)
   Genes: SMU_1050 or SMU_23 or NP_721442.1 or NP_720506.1
   MetaNetX MNXR103215

4. Ribose-5-Phosphate Isomerase, EC 5.3.1.6
   alpha-D-Ribose 5-phosphate <=> D-ribulose 5-phosphate(2-)  (cytosol)
   Genes: SMU_1234
   MetaNetX MNXR104084

5. Ribulose 5-Phosphate 3-Epimerase, EC 5.1.3.1
   D-ribulose 5-phosphate(2-) <=> D-xylulose 5-phosphate(2-)  (cytosol)
   Genes: (NP_720804.1 or SMU_352) or SMU_1460
   KEGG R01529; MetaNetX MNXR104083

6. Transketolase, EC 2.2.1.1
   alpha-D-Ribose 5-phosphate + D-xylulose 5-phosphate(2-) <=> Glyceraldehyde 3-phosphate + Sedoheptulose 7-phosphate  (cytosol)
   Genes: NP_720749.1 or SMU_291
   MetaNetX MNXR104868

7. 2-Deoxy-D-ribose-5-phosphate acetaldehyde-lyase, EC 4.1.2.4
   2-deoxy-D-ribose 5-phosphate(2-) <=> Acetaldehyde + Glyceraldehyde 3-phosphate  (cytosol)
   Genes: SMU_1123
   MetaNetX MNXR50871

8. Transaldolase, EC 2.2.1.2
   Glyceraldehyde 3-phosphate + Sedoheptulose 7-phosphate <=> D-Erythrose 4-phosphate + D-Fructose 6-phosphate  (cytosol)
   Genes: SMU_494 or NP_721805.1
   KEGG R01827; MetaNetX MNXR104715

9. Sedoheptulose 1,7-bisphosphate D-glyceraldehyde-3-phosphate-lyase, EC 4.1.2.13
   Sedoheptulose 1,7-bisphosphate <=> Dihydroxyacetone phosphate + D-Erythrose 4-phosphate  (cytosol)
   Genes: SMU_99
   MetaNetX MNXR2186

10. Transketolase, EC 2.2.1.1
   D-Erythrose 4-phosphate + D-xylulose 5-phosphate(2-) <=> D-Fructose 6-phosphate + Glyceraldehyde 3-phosphate  (cytosol)
   Genes: NP_720749.1 or SMU_291
   KEGG R01830; MetaNetX MNXR104869

11. ATPSedoheptulose 7-phosphate 1-phosphotransferase, EC 2.7.1.11
   ATP + Sedoheptulose 7-phosphate => ADP + H+ + Sedoheptulose 1,7-bisphosphate  (cytosol)
   Genes: NP_721574.1 or SMU_1191
   MetaNetX MNXR4174

12. Xylitol Dehydrogenase (D-Xyulose-Forming), EC 1.1.1.9
   NAD+ + xylitol <=> H+ + NADH + D-xylulose  (cytosol)
   MetaNetX MNXR84426

13. Xylulokinase, EC 2.7.1.17
   ATP + D-xylulose => ADP + H+ + D-xylulose 5-phosphate(2-)  (cytosol)
   KEGG R01639; MetaNetX MNXR105255

14. 2-Deoxy-D-Ribose 1-Phosphate 1, 5-Phosphomutase Ec:5.4.2.7
   2-Deoxy-D-ribose 1-phosphate <=> 2-deoxy-D-ribose 5-phosphate(2-)  (cytosol)
   Genes: SMU_1233 or NP_721612.1
   MetaNetX MNXR4396

Genes: SMU_1123, SMU_99, NP_721513.1, SMU_1126, NP_721574.1, SMU_1191, NP_721612.1, SMU_1233, SMU_1050, SMU_23, NP_721442.1, NP_720506.1, NP_720804.1, SMU_352, SMU_1460, SMU_1234, SMU_494, NP_721805.1, NP_720749.1, SMU_291

Subsystem: Pentose phosphate pathway